One subsystem of 1977873.0 (lanl/friendlyNets), a genome-scale metabolic model of Acinetobacter sp. ANC 3813: 13 reactions and 10 genes.
The model file names no subsystems; reactions are grouped by the subsystem or pathway that their identifiers have in BiGG, VMH, KEGG or MetaCyc, so a group may be only a fragment of its pathway.

1. N-Succinyl-L-2,6-diaminoheptanedioate:2-oxoglutarate amino-transferase, EC 2.6.1.17
   N-Succinyl-L-2,6-diaminopimelate + 2-Oxoglutarate <=> N-Succinyl-L-2-amino-6-oxopimelate + L-Glutamate  (cytosol)
   Genes: WP_086211184.1

2. N-Succinyl-LL-2,6-diaminoheptanedioate amidohydrolase, EC 3.5.1.18
   H2O + N-Succinyl-L-2,6-diaminopimelate <=> Succinate + LL-2,6-Diaminopimelate  (cytosol)
   Genes: WP_086212605.1

3. LL-2,6-Diaminoheptanedioate 2-epimerase, EC 5.1.1.7
   LL-2,6-Diaminopimelate <=> meso-2,6-Diaminopimelate  (cytosol)
   Genes: WP_086214237.1

4. UDP-N-acetylmuramoyl-L-alanyl-D-glutamate:(L)-meso-2,6-diaminoheptanedioate gamma-ligase (ADP-forming), EC 6.3.2.13
   UDP-N-acetylmuramoyl-L-alanyl-D-glutamate + ATP + meso-2,6-Diaminopimelate => UDP-N-acetylmuramoyl-L-alanyl-D-gamma-glutamyl-meso-2-6-diaminopimelate + ADP + Phosphate + H+  (cytosol)
   Genes: WP_086213162.1

5. UDP-N-acetylmuramoyl-L-alanyl-D-glutamyl-meso-2,6-diaminoheptanedioate:D-alanyl-D-alanine ligase(ADP-forming), EC 6.3.2.10, 6.3.2.15
   ATP + Ala-Ala + UDP-N-acetylmuramoyl-L-alanyl-D-gamma-glutamyl-meso-2-6-diaminopimelate => ADP + Phosphate + H+ + UDP-N-acetylmuramoyl-L-alanyl-D-glutamyl-6-carboxy-L-lysyl-D-alanyl- D-alanine  (cytosol)
   Genes: WP_086213161.1

6. meso-2,6-diaminoheptanedioate carboxy-lyase (L-lysine-forming), EC 4.1.1.20
   H+ + meso-2,6-Diaminopimelate => CO2 + L-Lysine  (cytosol)
   Genes: WP_086214238.1

7. L-aspartate-4-semialdehyde hydro-lyase [adding pyruvate and cyclizing; (2S,4S)-4-hydroxy-2,3,4,5-tetrahydrodipicolinate-forming], EC 4.3.3.7
   Pyruvate + L-Aspartate4-semialdehyde <=> (2S,4S)-4-Hydroxy-2,3,4,5-tetrahydrodipicolinate + H2O + H+  (cytosol)
   Genes: WP_086214576.1

8. 2,3,4,5-tetrahydrodipicolinate:NADP+ 4-oxidoreductase
   H2O + NADP + tetrahydrodipicolinate <=> NADPH + H+ + (2S,4S)-4-Hydroxy-2,3,4,5-tetrahydrodipicolinate  (cytosol)
   Genes: WP_086213962.1

9. 2,3,4,5-tetrahydrodipicolinate:NAD+ 4-oxidoreductase, EC 1.17.1.8
   H2O + NAD + tetrahydrodipicolinate <=> NADH + H+ + (2S,4S)-4-Hydroxy-2,3,4,5-tetrahydrodipicolinate  (cytosol)
   Genes: WP_086213962.1

10. rxn03012, EC 3.5.99.-
   L-2-Amino-6-oxopimelate => H2O + H+ + tetrahydrodipicolinate  (cytosol)

11. Acetyl-CoA:L-2,3,4,5-tetrahydrodipicolinate N2-acetyltransferase, EC 2.3.1.89
   tetrahydrodipicolinate + H2O + Acetyl-CoA => L-2-Acetamido-6-oxopimelate + CoA  (cytosol)
   Genes: WP_086213937.1

12. Succinyl-CoA:2,3,4,5-tetrahydropyridine-2,6-dicarboxylate N-succinyltransferase, EC 2.3.1.117
   H2O + Succinyl-CoA + tetrahydrodipicolinate => CoA + N-Succinyl-L-2-amino-6-oxopimelate  (cytosol)
   Genes: WP_086212371.1

13. 2,3,4,5-Tetrahydrodipicolinate:NADP+ oxidoreductase, EC 1.3.1.26
   NADP + tetrahydrodipicolinate <=> NADPH + H+ + Dihydrodipicolinate  (cytosol)
   Genes: WP_086213962.1

Subsystem: Lysine biosynthesis